One subsystem of 47678.1147 (emmamglass/PATHGENN), a genome-scale metabolic model of Bacteroides caccae: 5 reactions and 4 genes.
The model file names no subsystems; reactions are grouped by the subsystem or pathway that their identifiers have in BiGG, VMH, KEGG or MetaCyc, so a group may be only a fragment of its pathway.
The model names genes by KEGG entries, such as psil:PMA3_18105. These are probably homologs, not this organism's own genes.

reaction | equation | compartment | EC | gene rule | PMID
3-Hydroxyphenylacetate,NADH:oxygen oxidoreductase (3-hydroxylating) | 3-Hydroxyphenylacetate + NADH + O2 + H+ => Homoprotocatechuate + H2O + NAD | cytosol | 1.14.13.3, 1.14.14.9 | psil:PMA3_18105 | -
4-hydroxyphenylacetate,NADH:oxygen oxidoreductase (3-hydroxylating) | 4-Hydroxyphenylacetate + NADH + O2 + H+ => Homoprotocatechuate + H2O + NAD | cytosol | 1.14.13.3, 1.14.14.9 | psil:PMA3_18105 | -
3,4-Dihydroxyphenylglycolaldehyde Reductase | 3,4-Dihydroxymandelaldehyde + NADH + H+ <=> 3,4-Dihydroxyphenylethyleneglycol + NAD | cytosol | 1.1.1.1 | bfr:BF1290 | -
3-Fumarylpyruvate Fumarylhydrolase | 3-Fumarylpyruvate + H2O => Pyruvate + H+ + Fumarate | cytosol | 3.7.1.-, 3.7.1.20, 3.7.1.5 | bfb:VU15_18020 | -
rxn01203 | 4-Oxobutanoate + Pyruvate <=> 2,4-Dihydroxyhept-2-enedioate | cytosol | 4.1.2.- | ock:EXM22_17215 | -

Subsystem: Tyrosine metabolism